PWY-5138, PWY-7288, PWY66-391, PWY-6657 in an organism or community that the file does not name
Subsystem of Generated from BioCyc Pathway/Genome Database (bernardnguyen/RetSynth), a genome-scale metabolic model of an organism or community that the file does not name. It holds 5 reactions and 4 genes.

1. RXN-7699-CPD-14915//CPD0-2121/WATER.27., EC 4.2.1.119
   (R)-3-hydroxyhexanoyl-CoA <=> trans-hex-2-enoyl-CoA + H2O  (CCO-CYTOSOL)
   Genes: (G-43701) or (YKR009C) or (HS05792) or (G-15311) or ()

2. RXN-7699-CPD-14918//CPD-7222/WATER.26., EC 4.2.1.119
   (R)-3-hydroxydodecanoyl-CoA <=> trans-dodec-2-enoyl-CoA + H2O  (CCO-CYTOSOL)
   Genes: (G-43701) or (YKR009C) or (HS05792) or (G-15311) or ()

3. RXN-7699-CPD-14923//CPD-15568/WATER.27., EC 4.2.1.119
   (R)-3-hydroxytetradecanoyl-CoA <=> 2-trans-tetradecenoyl-CoA + H2O  (CCO-CYTOSOL)
   Genes: (G-43701) or (YKR009C) or (HS05792) or (G-15311) or ()

4. RXN-7699-CPD-14920//CPD0-2117/WATER.27., EC 4.2.1.119
   (R)-3-hydroxyhexadecanoyl-CoA <=> trans-hexadec-2-enoyl-CoA + H2O  (CCO-CYTOSOL)
   Genes: (G-43701) or (YKR009C) or (HS05792) or (G-15311) or ()

5. RXN-7699-CPD-14275//POLYMER-INST-TRANS-D2-ENOYL-COA-C16-H32/WATER.57., EC 4.2.1.119
   (3R)-3-hydroxy-arachidoyl-CoA <=> POLYMER-INST-TRANS-D2-ENOYL-COA-C16-H32 + H2O  (CCO-CYTOSOL)
   Genes: (G-43701) or (YKR009C) or (HS05792) or (G-15311) or ()